One subsystem of Pseudomonas_SEED_model (YongNie-PKU/GSMM-models), a genome-scale metabolic model of an organism or community that the file does not name: 3 reactions and 8 genes.
The model file names no subsystems; reactions are grouped by the subsystem or pathway that their identifiers have in BiGG, VMH, KEGG or MetaCyc, so a group may be only a fragment of its pathway.

reaction | equation | compartment | EC | gene rule | PMID
nitrous oxide NAD plus oxidoreductase | NADH + H+ + 2 NO <=> H2O + NAD + Nitrous oxide | cytosol_0 | 1.7.1.14 | (QKJ35885.1 or QKJ35471.1) or (QKJ35886.1 or QKJ35470.1) | -
ammonium-hydroxide:NADP+ oxidoreductase | 3 NADH + 5 H+ + Nitrite => 2 H2O + 3 NAD + NH3 | cytosol_0 | 1.6.6.-, 1.7.1.15, 1.7.1.4 | (QKJ36819.1 or QKJ36143.1) and unknown gene and (QKJ36820.1 or QKJ36142.1) | -
Nitrite reductase NADPH | 3 NADPH + 5 H+ + Nitrite => 2 H2O + 3 NADP + NH3 | cytosol_0 | 1.7.1.4 | (QKJ36819.1 or QKJ36143.1) or (QKJ36820.1 or QKJ36142.1) | -

Genes: QKJ35885.1, QKJ35471.1, QKJ35886.1, QKJ35470.1, QKJ36819.1, QKJ36143.1, QKJ36820.1, QKJ36142.1

Subsystem: Nitrogen metabolism